GCA_900200035.1 (dienerlab/2026_strain_course): 5-aminoimidazole ribonucleotide biosynthesis I
Organism: an organism or community that the file does not name
5 reactions and 4 genes.

reaction | equation | compartment | EC | gene rule | PMID
5-phosphoribosylamine:diphosphate phospho-alpha-D-ribosyltransferase (glutamate-amidating) | H2O + L-Glutamine + PRPP -> PPi + H+ + L-Glutamate + 5-Phosphoribosylamine | cytosol | 2.4.2.14 | FZTC01000022_1_237 | -
5-Phospho-D-ribosylamine:glycine ligase (ADP-forming) | ATP + Glycine + 5-Phosphoribosylamine -> Phosphate + H+ + ADP + GAR | cytosol | 6.3.4.13 | FZTC01000008_1_33 | -
10-Formyltetrahydrofolate:5'-phosphoribosylglycinamide formyltransferase | 10-Formyltetrahydrofolate + GAR <-> H+ + Tetrahydrofolate + N-Formyl-GAR | cytosol | 2.1.2.2 | FZTC01000022_1_351 | -
5'-Phosphoribosylformylglycinamide:L-glutamine amido-ligase (ADP-forming) | H2O + ATP + L-Glutamine + N-Formyl-GAR -> Phosphate + H+ + ADP + L-Glutamate + 5'-Phosphoribosylformylglycinamidine | cytosol | 6.3.5.3 | - | -
2-(Formamido)-N1-(5-phosphoribosyl)acetamidine cyclo-ligase (ADP-forming) | ATP + 5'-Phosphoribosylformylglycinamidine -> Phosphate + H+ + ADP + AIR | cytosol | 6.3.3.1 | FZTC01000022_1_350 | -